blankName (saracardoso/Metabolic_Models): Fatty acid biosynthesis (even-chain)
Organism: Homo sapiens
30 reactions and 6 genes.

- acetyl-[ACP] + H+ + malonyl-[ACP] → [ACP] + acetoacetyl-[ACP] + CO2 in the cytosol. MAR02152 (EC 2.3.1.85, 2.3.1.179), encoded by OXSM or FASN. PMID 11750882, 4452359, 6137188, 7567999, 7834997, 8962082. Closed in the default model.
- acetoacetyl-[ACP] + H+ + NADPH → (R)-3-hydroxybutanoyl-[ACP] + NADP+ in the cytosol. MAR02153 (EC 2.3.1.85, 2.3.1.86, 1.1.1.100), encoded by FASN. PMID 11750882, 4452359, 6137188, 7567999, 7834997, 8962082. Closed in the default model.
- (R)-3-hydroxybutanoyl-[ACP] → but-2-enoyl-[ACP] + H2O in the cytosol. MAR02154 (EC 2.3.1.85, 4.2.1.59), encoded by FASN. PMID 6137188, 8962082. Closed in the default model.
- but-2-enoyl-[ACP] + H+ + NADPH → butyryl-[ACP] + NADP+ in the cytosol. MAR02155 (EC 2.1.3.85, 1.3.1.39), encoded by PECR or MECR or FASN. Closed in the default model.
- butyryl-[ACP] + H+ + malonyl-[ACP] → [ACP] + 3-oxohexanoyl-[ACP] + CO2 in the cytosol. MAR02156 (EC 2.3.1.85, 2.3.1.41, 2.3.1.179), encoded by OXSM or FASN. PMID 11750882, 4452359, 6137188, 7567999, 7834997, 8962082. Closed in the default model.
- 3-oxohexanoyl-[ACP] + H+ + NADPH → D-3-hydroxyhexanoyl-[ACP] + NADP+ in the cytosol. MAR02157 (EC 2.3.1.85, 2.3.1.86, 1.1.1.100), encoded by FASN. PMID 11750882, 4452359, 6137188, 7567999, 7834997, 8962082. Closed in the default model.
- D-3-hydroxyhexanoyl-[ACP] → (2E)-hexenoyl-[ACP] + H2O in the cytosol. MAR02158 (EC 2.3.1.85, 4.2.1.59), encoded by FASN. PMID 7567999. Closed in the default model.
- (2E)-hexenoyl-[ACP] + H+ + NADPH → hexanoyl-[ACP] + NADP+ in the cytosol. MAR02159 (EC 2.3.1.85, 1.3.1.39), encoded by FASN. PMID 7567999. Closed in the default model.
- H+ + hexanoyl-[ACP] + malonyl-[ACP] → [ACP] + 3-oxooctanoyl-[ACP] + CO2 in the cytosol. MAR02160 (EC 2.3.1.85, 2.3.1.41, 2.3.1.179), encoded by OXSM or FASN. PMID 11750882, 4452359, 6137188, 7567999, 7834997, 8962082. Closed in the default model.
- 3-oxooctanoyl-[ACP] + H+ + NADPH → (R)-3-hydroxyoctanoyl-[ACP] + NADP+ in the cytosol. MAR02161 (EC 2.3.1.85, 2.3.1.86, 1.1.1.100), encoded by FASN. PMID 11750882, 4452359, 6137188, 7567999, 7834997, 8962082. Closed in the default model.
- (R)-3-hydroxyoctanoyl-[ACP] → (2E)-octenoyl-[ACP] + H2O in the cytosol. MAR02162 (EC 2.3.1.85, 4.2.1.59), encoded by FASN. PMID 7567999. Closed in the default model.
- (2E)-octenoyl-[ACP] + H+ + NADPH → NADP+ + octanoyl-[ACP] in the cytosol. MAR02163 (EC 2.3.1.85, 1.3.1.39), encoded by FASN. PMID 7567999. Closed in the default model.
- H+ + malonyl-[ACP] + octanoyl-[ACP] → [ACP] + 3-oxodecanoyl-[ACP] + CO2 in the cytosol. MAR02164 (EC 2.3.1.85, 2.3.1.41, 2.3.1.179), encoded by OXSM or FASN. PMID 11750882, 4452359, 6137188, 7567999, 7834997, 8962082. Closed in the default model.
- 3-oxodecanoyl-[ACP] + H+ + NADPH → (R)-3-hydroxydecanoyl-[ACP] + NADP+ in the cytosol. MAR02165 (EC 2.3.1.85, 2.3.1.86, 1.1.1.100), encoded by FASN. PMID 11750882, 4452359, 6137188, 7567999, 7834997, 8962082. Closed in the default model.
- (R)-3-hydroxydecanoyl-[ACP] → (2E)-decenoyl-[ACP] + H2O in the cytosol. MAR02166 (EC 2.3.1.85, 4.2.1.59), encoded by FASN. PMID 7567999. Closed in the default model.
- (2E)-decenoyl-[ACP] + H+ + NADPH → decanoyl-[ACP] + NADP+ in the cytosol. MAR02167 (EC 2.3.1.85, 1.3.1.39), encoded by FASN. PMID 7567999. Closed in the default model.
- decanoyl-[ACP] + H+ + malonyl-[ACP] → [ACP] + 3-oxododecanoyl-[ACP] + CO2 in the cytosol. MAR02168 (EC 2.3.1.85, 2.3.1.41, 2.3.1.179), encoded by OXSM or FASN. PMID 11750882, 4452359, 6137188, 7567999, 7834997, 8962082. Closed in the default model.
- 3-oxododecanoyl-[ACP] + H+ + NADPH → D-3-hydroxydodecanoyl-[ACP] + NADP+ in the cytosol. MAR02169 (EC 2.3.1.85, 2.3.1.86, 1.1.1.100), encoded by FASN. PMID 11750882, 4452359, 6137188, 7567999, 7834997, 8962082. Closed in the default model.
- D-3-hydroxydodecanoyl-[ACP] → (2E)-dodecenoyl-[ACP] + H2O in the cytosol. MAR02170 (EC 2.3.1.85, 4.2.1.59), encoded by FASN. PMID 7567999. Closed in the default model.
- (2E)-dodecenoyl-[ACP] + H+ + NADPH → dodecanoyl-[ACP] + NADP+ in the cytosol. MAR02171 (EC 2.3.1.85, 1.3.1.39), encoded by FASN. PMID 7567999. Closed in the default model.
- dodecanoyl-[ACP] + H+ + malonyl-[ACP] → [ACP] + 3-oxotetradecanoyl-[ACP] + CO2 in the cytosol. MAR02173 (EC 2.3.1.85, 2.3.1.41, 2.3.1.179), encoded by OXSM or FASN. PMID 11750882, 4452359, 6137188, 7567999, 7834997, 8962082. Closed in the default model.
- 3-oxotetradecanoyl-[ACP] + H+ + NADPH → HMA + NADP+ in the cytosol. MAR02174 (EC 2.3.1.85, 2.3.1.86, 1.1.1.100), encoded by FASN. PMID 11750882, 4452359, 6137188, 7567999, 7834997, 8962082. Closed in the default model.
- HMA → (2E)-tetradecenoyl-[ACP] + H2O in the cytosol. MAR02175 (EC 2.3.1.85, 4.2.1.59), encoded by FASN. PMID 7567999. Closed in the default model.
- (2E)-tetradecenoyl-[ACP] + H+ + NADPH → NADP+ + tetradecanoyl-[ACP] in the cytosol. MAR02176 (EC 2.3.1.85, 1.3.1.39), encoded by FASN. PMID 7567999. Closed in the default model.
- H+ + malonyl-[ACP] + tetradecanoyl-[ACP] → [ACP] + 3-oxohexadecanoyl-[ACP] + CO2 in the cytosol. MAR02178 (EC 2.3.1.85, 2.3.1.41, 2.3.1.179), encoded by OXSM or FASN. PMID 11750882, 4452359, 6137188, 7567999, 7834997, 8962082. Closed in the default model.
- 3-oxohexadecanoyl-[ACP] + H+ + NADPH → (R)-3-hydroxypalmitoyl-[ACP] + NADP+ in the cytosol. MAR02179 (EC 2.3.1.85, 2.3.1.86, 1.1.1.100), encoded by FASN. PMID 11750882, 4452359, 6137188, 7567999, 7834997, 8962082. Closed in the default model.
- (R)-3-hydroxypalmitoyl-[ACP] → (2E)-hexadecenoyl-[ACP] + H2O in the cytosol. MAR02180 (EC 2.3.1.85, 4.2.1.59), encoded by FASN. PMID 7567999. Closed in the default model.
- (2E)-hexadecenoyl-[ACP] + H+ + NADPH → hexadecanoyl-[ACP] + NADP+ in the cytosol. MAR02181 (EC 2.3.1.85, 1.3.1.39), encoded by FASN. PMID 7567999. Closed in the default model.
- acetyl-CoA + ATP + HCO3- → ADP + H+ + malonyl-CoA + Pi in the cytosol. MAR04156 (EC 6.4.1.2), encoded by ACACB or ACACA. PMID 7732023, 16854592, 18455495, 10677481, 16721829, 17126822, 235695, 24055, 6116153, 6116159, 6116163, 6138355, 7732023, 9099716.
- acetyl-CoA + ATP + HCO3- → ADP + H+ + malonyl-CoA + Pi in the mitochondria. MAR04295 (EC 6.4.1.2), encoded by ACACB. PMID 10677481, 16721829, 17126822, 235695, 24055, 6116153, 6116159, 6116163, 6138355, 7732023, 9099716. Closed in the default model.